iYL1228 strain model KP12782: Transport, Outer Membrane Porin (part 1 of 2)
Organism: Klebsiella pneumoniae strain KP12782
240 reactions and 6 genes.

1. 23cAMP transport via diffusion (extracellular to periplasm)
   2',3'-Cyclic AMP [extracellular space] ⇌ 2',3'-Cyclic AMP [periplasm]
   Genes: phoE [KPN_00282] or ompC [KPN_02636] or KPN_02430 or ompF [KPN_00956] or ompN [KPN_01445]

2. 23cCMP transport via diffusion (extracellular to periplasm)
   2',3'-Cyclic CMP [extracellular space] ⇌ 2',3'-Cyclic CMP [periplasm]
   Genes: phoE [KPN_00282] or ompC [KPN_02636] or KPN_02430 or ompF [KPN_00956] or ompN [KPN_01445]

3. 23cGMP transport via diffusion (extracellular to periplasm)
   2',3'-Cyclic GMP [extracellular space] ⇌ 2',3'-Cyclic GMP [periplasm]
   Genes: phoE [KPN_00282] or ompC [KPN_02636] or KPN_02430 or ompF [KPN_00956] or ompN [KPN_01445]

4. 23cUMP transport via diffusion (extracellular to periplasm)
   2',3'-Cyclic UMP [extracellular space] ⇌ 2',3'-Cyclic UMP [periplasm]
   Genes: phoE [KPN_00282] or ompC [KPN_02636] or KPN_02430 or ompF [KPN_00956] or ompN [KPN_01445]

5. 2,3-diaminopropionate transport via diffusion
   2,3-diaminopropionate [extracellular space] ⇌ 2,3-diaminopropionate [periplasm]
   Genes: phoE [KPN_00282] or ompC [KPN_02636] or KPN_02430 or ompF [KPN_00956] or ompN [KPN_01445]

6. Meso-2,6-Diaminoheptanedioate transport via diffusion (extracellular to periplasm)
   Meso-2,6-Diaminoheptanedioate [extracellular space] ⇌ Meso-2,6-Diaminoheptanedioate [periplasm]
   Genes: phoE [KPN_00282] or ompC [KPN_02636] or KPN_02430 or ompF [KPN_00956] or ompN [KPN_01445]

7. Dihydroxyphenylacetaldehyde transport via diffusion (extracellular to periplasm)
   3,4-Dihydroxyphenylacetaldehyde [extracellular space] ⇌ 3,4-Dihydroxyphenylacetaldehyde [periplasm]
   Genes: phoE [KPN_00282] or ompC [KPN_02636] or KPN_02430 or ompF [KPN_00956] or ompN [KPN_01445]

8. 3AMP transport via diffusion (extracellular to periplasm)
   3 AMP C10H12N5O7P [extracellular space] ⇌ 3 AMP C10H12N5O7P [periplasm]
   Genes: phoE [KPN_00282] or ompC [KPN_02636] or KPN_02430 or ompF [KPN_00956] or ompN [KPN_01445]

9. 3CMP transport via diffusion (extracellular to periplasm)
   3 CMP C9H12N3O8P [extracellular space] ⇌ 3 CMP C9H12N3O8P [periplasm]
   Genes: phoE [KPN_00282] or ompC [KPN_02636] or KPN_02430 or ompF [KPN_00956] or ompN [KPN_01445]

10. 3GMP transport via diffusion (extracellular to periplasm)
   Guanosine 3 phosphate C10H12N5O8P [extracellular space] ⇌ Guanosine 3 phosphate C10H12N5O8P [periplasm]
   Genes: phoE [KPN_00282] or ompC [KPN_02636] or KPN_02430 or ompF [KPN_00956] or ompN [KPN_01445]

11. LalaDgluMdap (tripeptide) transport via diffusion (extracellular to periplasm)
   L-alanine-D-glutamate-meso-2,6-diaminoheptanedioate [extracellular space] ⇌ L-alanine-D-glutamate-meso-2,6-diaminoheptanedioate [periplasm]
   Genes: phoE [KPN_00282] or ompC [KPN_02636] or KPN_02430 or ompF [KPN_00956] or ompN [KPN_01445]

12. 3UMP transport via diffusion (extracellular to periplasm)
   3 UMP C9H11N2O9P [extracellular space] ⇌ 3 UMP C9H11N2O9P [periplasm]
   Genes: phoE [KPN_00282] or ompC [KPN_02636] or KPN_02430 or ompF [KPN_00956] or ompN [KPN_01445]

13. 4-hydroxyphenylacetaldehyde transport via diffusion (extracellular to periplasm)
   4-Hydroxyphenylacetaldehyde [extracellular space] ⇌ 4-Hydroxyphenylacetaldehyde [periplasm]
   Genes: phoE [KPN_00282] or ompC [KPN_02636] or KPN_02430 or ompF [KPN_00956] or ompN [KPN_01445]

14. LalaDgluMdapDala (pentapeptide) transport via diffusion (extracellular to periplasm)
   L-alanine-D-glutamate-meso-2,6-diaminoheptanedioate-D-alanine [extracellular space] ⇌ L-alanine-D-glutamate-meso-2,6-diaminoheptanedioate-D-alanine [periplasm]
   Genes: phoE [KPN_00282] or ompC [KPN_02636] or KPN_02430 or ompF [KPN_00956] or ompN [KPN_01445]

15. 5-Dehydro-D-gluconate transport via diffusion (extracellular to periplasm)
   5-Dehydro-D-gluconate [extracellular space] ⇌ 5-Dehydro-D-gluconate [periplasm]
   Genes: phoE [KPN_00282] or ompC [KPN_02636] or KPN_02430 or ompF [KPN_00956] or ompN [KPN_01445]

16. 4-aminobutyrate transport via diffusion (extracellular to periplasm)
   4-Aminobutanoate [periplasm] → 4-Aminobutanoate [extracellular space]
   Genes: phoE [KPN_00282] or ompC [KPN_02636] or KPN_02430 or ompF [KPN_00956] or ompN [KPN_01445]

17. Acetaldehyde transport via diffusion (extracellular to periplasm)
   Acetaldehyde [extracellular space] ⇌ Acetaldehyde [periplasm]
   Genes: phoE [KPN_00282] or ompC [KPN_02636] or KPN_02430 or ompF [KPN_00956] or ompN [KPN_01445]

18. N-acetyl-D-galactosamine 1-phosphate transport via diffusion (extracellular to periplasm)
   N-Acetyl-D-galactosamine 1-phosphate [extracellular space] ⇌ N-Acetyl-D-galactosamine 1-phosphate [periplasm]
   Genes: phoE [KPN_00282] or ompC [KPN_02636] or KPN_02430 or ompF [KPN_00956] or ompN [KPN_01445]

19. N-acetyl-D-galactosamine transport via diffusion (extracellular to periplasm)
   N-Acetyl-D-galactosamine [extracellular space] ⇌ N-Acetyl-D-galactosamine [periplasm]
   Genes: phoE [KPN_00282] or ompC [KPN_02636] or KPN_02430 or ompF [KPN_00956] or ompN [KPN_01445]

20. N-acetyl-D-glucosamine 1-phosphate transport via diffusion (extracellular to periplasm)
   N-Acetyl-D-glucosamine 1-phosphate [extracellular space] ⇌ N-Acetyl-D-glucosamine 1-phosphate [periplasm]
   Genes: phoE [KPN_00282] or ompC [KPN_02636] or KPN_02430 or ompF [KPN_00956] or ompN [KPN_01445]

21. N-Acetyl-D-glucosamine transport via diffusion (extracellular to periplasm)
   N-Acetyl-D-glucosamine [extracellular space] ⇌ N-Acetyl-D-glucosamine [periplasm]
   Genes: phoE [KPN_00282] or ompC [KPN_02636] or KPN_02430 or ompF [KPN_00956] or ompN [KPN_01445]

22. N-acetyl-D-mannosamine transport via diffusion (extracellular to periplasm)
   N-Acetyl-D-mannosamine [periplasm] → N-Acetyl-D-mannosamine [extracellular space]
   Genes: phoE [KPN_00282] or ompC [KPN_02636] or KPN_02430 or ompF [KPN_00956] or ompN [KPN_01445]

23. N-acetylmuramate transport via diffusion (extracellular to periplasm)
   N-Acetylmuramate [extracellular space] → N-Acetylmuramate [periplasm]
   Genes: phoE [KPN_00282] or ompC [KPN_02636] or KPN_02430 or ompF [KPN_00956] or ompN [KPN_01445]

24. O-Acetyl-L-serine transport via diffusion (extracellular to periplasm)
   O-Acetyl-L-serine [extracellular space] ⇌ O-Acetyl-L-serine [periplasm]
   Genes: phoE [KPN_00282] or ompC [KPN_02636] or KPN_02430 or ompF [KPN_00956] or ompN [KPN_01445]

25. Acetate transport via diffusion (extracellular to periplasm)
   Acetate [extracellular space] ⇌ Acetate [periplasm]
   Genes: phoE [KPN_00282] or ompC [KPN_02636] or KPN_02430 or ompF [KPN_00956] or ompN [KPN_01445]

26. Adenine transport via diffusion (extracellular to periplasm)
   Adenine [extracellular space] ⇌ Adenine [periplasm]
   Genes: phoE [KPN_00282] or ompC [KPN_02636] or KPN_02430 or ompF [KPN_00956] or ompN [KPN_01445]

27. Agmatine transport via diffusion (extracellular to periplasm)
   Agmatine [extracellular space] ⇌ Agmatine [periplasm]
   Genes: phoE [KPN_00282] or ompC [KPN_02636] or KPN_02430 or ompF [KPN_00956] or ompN [KPN_01445]

28. Alpha-ketoglutarate transport via diffusion (extracellular to periplasm)
   2-Oxoglutarate [periplasm] → 2-Oxoglutarate [extracellular space]
   Genes: phoE [KPN_00282] or ompC [KPN_02636] or KPN_02430 or ompF [KPN_00956] or ompN [KPN_01445]

29. D-alanyl-D-alanine (DalaDala) transport via diffusion (extracellular to periplasm)
   D-Alanyl-D-alanine [extracellular space] ⇌ D-Alanyl-D-alanine [periplasm]
   Genes: phoE [KPN_00282] or ompC [KPN_02636] or KPN_02430 or ompF [KPN_00956] or ompN [KPN_01445]

30. L-alanine transport via diffusion (extracellular to periplasm)
   L-Alanine [extracellular space] ⇌ L-Alanine [periplasm]
   Genes: phoE [KPN_00282] or ompC [KPN_02636] or KPN_02430 or ompF [KPN_00956] or ompN [KPN_01445]

31. Allose transport via diffusion (extracellular to periplasm)
   D-Allose [extracellular space] ⇌ D-Allose [periplasm]
   Genes: phoE [KPN_00282] or ompC [KPN_02636] or KPN_02430 or ompF [KPN_00956] or ompN [KPN_01445]

32. AMP transport via diffusion (extracellular to periplasm)
   AMP C10H12N5O7P [extracellular space] ⇌ AMP C10H12N5O7P [periplasm]
   Genes: phoE [KPN_00282] or ompC [KPN_02636] or KPN_02430 or ompF [KPN_00956] or ompN [KPN_01445]

33. GlcNAc-anhMurNAc transport via diffusion (extracellular to periplasm)
   N-Acetyl-D-glucosamine(anhydrous)N-Acetylmuramic acid [extracellular space] ⇌ N-Acetyl-D-glucosamine(anhydrous)N-Acetylmuramic acid [periplasm]
   Genes: phoE [KPN_00282] or ompC [KPN_02636] or KPN_02430 or ompF [KPN_00956] or ompN [KPN_01445]

34. L-arabinose transport via diffusion (extracellular to periplasm)
   L-Arabinose [extracellular space] ⇌ L-Arabinose [periplasm]
   Genes: phoE [KPN_00282] or ompC [KPN_02636] or KPN_02430 or ompF [KPN_00956] or ompN [KPN_01445]

35. L-arginine transport via diffusion (extracellular to periplasm)
   L-Arginine [extracellular space] ⇌ L-Arginine [periplasm]
   Genes: phoE [KPN_00282] or ompC [KPN_02636] or KPN_02430 or ompF [KPN_00956] or ompN [KPN_01445]

36. L-ascorbate transport via diffusion (extracellular to periplasm)
   L-Ascorbate [extracellular space] ⇌ L-Ascorbate [periplasm]
   Genes: phoE [KPN_00282] or ompC [KPN_02636] or KPN_02430 or ompF [KPN_00956] or ompN [KPN_01445]

37. L-asparagine transport via diffusion (extracellular to periplasm)
   L-Asparagine [extracellular space] ⇌ L-Asparagine [periplasm]
   Genes: phoE [KPN_00282] or ompC [KPN_02636] or KPN_02430 or ompF [KPN_00956] or ompN [KPN_01445]

38. Arsenite transport via diffusion (extracellular to periplasm)
   Arsenite [extracellular space] ⇌ Arsenite [periplasm]
   Genes: phoE [KPN_00282] or ompC [KPN_02636] or KPN_02430 or ompF [KPN_00956] or ompN [KPN_01445]

39. L-aspartate transport via diffusion (extracellular to periplasm)
   L-Aspartate [extracellular space] ⇌ L-Aspartate [periplasm]
   Genes: phoE [KPN_00282] or ompC [KPN_02636] or KPN_02430 or ompF [KPN_00956] or ompN [KPN_01445]

40. Beta-alanine transport via diffusion (extracellular to periplasm)
   Beta-Alanine [extracellular space] ⇌ Beta-Alanine [periplasm]
   Genes: phoE [KPN_00282] or ompC [KPN_02636] or KPN_02430 or ompF [KPN_00956] or ompN [KPN_01445]

41. Butanesulfonate transport via diffusion (extracellular to periplasm)
   Butanesulfonate [extracellular space] ⇌ Butanesulfonate [periplasm]
   Genes: phoE [KPN_00282] or ompC [KPN_02636] or KPN_02430 or ompF [KPN_00956] or ompN [KPN_01445]

42. Butyrate transport via diffusion (extracellular to periplasm)
   Butyrate (n-C4:0) [extracellular space] ⇌ Butyrate (n-C4:0) [periplasm]
   Genes: phoE [KPN_00282] or ompC [KPN_02636] or KPN_02430 or ompF [KPN_00956] or ompN [KPN_01445]

43. Calcium (Ca+2) transport via diffusion (extracellular to periplasm), EC 3.6.3.8
   Calcium [extracellular space] ⇌ Calcium [periplasm]
   Genes: phoE [KPN_00282] or ompC [KPN_02636] or KPN_02430 or ompF [KPN_00956] or ompN [KPN_01445]

44. Cadmium (Cd+2) transport via diffusion (extracellular to periplasm)
   Cadmium [extracellular space] ⇌ Cadmium [periplasm]
   Genes: phoE [KPN_00282] or ompC [KPN_02636] or KPN_02430 or ompF [KPN_00956] or ompN [KPN_01445]

45. L-Cysteinylglycine transport via diffusion (extracellular to periplasm)
   Cys Gly C5H10N2O3S [extracellular space] ⇌ Cys Gly C5H10N2O3S [periplasm]
   Genes: phoE [KPN_00282] or ompC [KPN_02636] or KPN_02430 or ompF [KPN_00956] or ompN [KPN_01445]

46. Choline transport via diffusion (extracellular to periplasm)
   Choline C5H14NO [extracellular space] ⇌ Choline C5H14NO [periplasm]
   Genes: phoE [KPN_00282] or ompC [KPN_02636] or KPN_02430 or ompF [KPN_00956] or ompN [KPN_01445]

47. Chloride (Cl-1) transport via diffusion (extracellular to periplasm)
   Chloride [extracellular space] ⇌ Chloride [periplasm]
   Genes: phoE [KPN_00282] or ompC [KPN_02636] or KPN_02430 or ompF [KPN_00956] or ompN [KPN_01445]

48. CMP transport via diffusion (extracellular to periplasm)
   CMP C9H12N3O8P [extracellular space] ⇌ CMP C9H12N3O8P [periplasm]
   Genes: phoE [KPN_00282] or ompC [KPN_02636] or KPN_02430 or ompF [KPN_00956] or ompN [KPN_01445]

49. CO2 transport via diffusion (extracellular to periplasm)
   CO2 [extracellular space] ⇌ CO2 [periplasm]
   Genes: phoE [KPN_00282] or ompC [KPN_02636] or KPN_02430 or ompF [KPN_00956] or ompN [KPN_01445]

50. Cobalt (Co+2) transport via diffusion (extracellular to periplasm)
   Co2+ [extracellular space] ⇌ Co2+ [periplasm]
   Genes: phoE [KPN_00282] or ompC [KPN_02636] or KPN_02430 or ompF [KPN_00956] or ompN [KPN_01445]

51. L-carnitine transport via diffusion (extracellular to periplasm)
   L-Carnitine [extracellular space] ⇌ L-Carnitine [periplasm]
   Genes: phoE [KPN_00282] or ompC [KPN_02636] or KPN_02430 or ompF [KPN_00956] or ompN [KPN_01445]

52. Cytosine transport via diffusion (extracellular to periplasm)
   Cytosine [extracellular space] ⇌ Cytosine [periplasm]
   Genes: phoE [KPN_00282] or ompC [KPN_02636] or KPN_02430 or ompF [KPN_00956] or ompN [KPN_01445]

53. Copper (Cu+2) transport via diffusion (extracellular to periplasm)
   Copper [extracellular space] ⇌ Copper [periplasm]
   Genes: phoE [KPN_00282] or ompC [KPN_02636] or KPN_02430 or ompF [KPN_00956] or ompN [KPN_01445]

54. Copper (Cu+1) transport via diffusion (extracellular to periplasm)
   Cu+ [extracellular space] ⇌ Cu+ [periplasm]
   Genes: phoE [KPN_00282] or ompC [KPN_02636] or KPN_02430 or ompF [KPN_00956] or ompN [KPN_01445]

55. Cyanide transport via diffusion (extracellular to periplasm)
   Hydrogen cyanide [extracellular space] ⇌ Hydrogen cyanide [periplasm]
   Genes: phoE [KPN_00282] or ompC [KPN_02636] or KPN_02430 or ompF [KPN_00956] or ompN [KPN_01445]

56. Cyanate transport via diffusion (extracellular to periplasm)
   Cyanate [extracellular space] ⇌ Cyanate [periplasm]
   Genes: phoE [KPN_00282] or ompC [KPN_02636] or KPN_02430 or ompF [KPN_00956] or ompN [KPN_01445]

57. D-cysteine transport via diffusion (extracellular to periplasm)
   D-Cysteine [extracellular space] ⇌ D-Cysteine [periplasm]
   Genes: phoE [KPN_00282] or ompC [KPN_02636] or KPN_02430 or ompF [KPN_00956] or ompN [KPN_01445]

58. L-cysteine transport via diffusion (extracellular to periplasm)
   L-Cysteine [extracellular space] ⇌ L-Cysteine [periplasm]
   Genes: phoE [KPN_00282] or ompC [KPN_02636] or KPN_02430 or ompF [KPN_00956] or ompN [KPN_01445]

59. Cytidine transport via diffusion (extracellular to periplasm)
   Cytidine [extracellular space] ⇌ Cytidine [periplasm]
   Genes: phoE [KPN_00282] or ompC [KPN_02636] or KPN_02430 or ompF [KPN_00956] or ompN [KPN_01445]

60. D-lactate transport via diffusion (extracellular to periplasm)
   D-Lactate [extracellular space] ⇌ D-Lactate [periplasm]
   Genes: phoE [KPN_00282] or ompC [KPN_02636] or KPN_02430 or ompF [KPN_00956] or ompN [KPN_01445]

61. D-Alanine transport via diffusion (extracellular to periplasm)
   D-Alanine [extracellular space] ⇌ D-Alanine [periplasm]
   Genes: phoE [KPN_00282] or ompC [KPN_02636] or KPN_02430 or ompF [KPN_00956] or ompN [KPN_01445]

62. DAMP transport via diffusion (extracellular to periplasm)
   DAMP C10H12N5O6P [extracellular space] ⇌ DAMP C10H12N5O6P [periplasm]
   Genes: phoE [KPN_00282] or ompC [KPN_02636] or KPN_02430 or ompF [KPN_00956] or ompN [KPN_01445]

63. 1,5-Diaminopentane transport via diffusion (extracellular to periplasm)
   1,5-Diaminopentane [extracellular space] ⇌ 1,5-Diaminopentane [periplasm]
   Genes: phoE [KPN_00282] or ompC [KPN_02636] or KPN_02430 or ompF [KPN_00956] or ompN [KPN_01445]

64. Decanoate transport via diffusion (extracellular to periplasm)
   Decanoate (n-C10:0) [periplasm] → Decanoate (n-C10:0) [extracellular space]
   Genes: phoE [KPN_00282] or ompC [KPN_02636] or KPN_02430 or ompF [KPN_00956] or ompN [KPN_01445]

65. DCMP transport via diffusion (extracellular to periplasm)
   DCMP C9H12N3O7P [extracellular space] ⇌ DCMP C9H12N3O7P [periplasm]
   Genes: phoE [KPN_00282] or ompC [KPN_02636] or KPN_02430 or ompF [KPN_00956] or ompN [KPN_01445]

66. 2-dehydro-3-deoxy-D-gluconate transport via diffusion (extracellular to periplasm)
   2-Dehydro-3-deoxy-D-gluconate [extracellular space] ⇌ 2-Dehydro-3-deoxy-D-gluconate [periplasm]
   Genes: phoE [KPN_00282] or ompC [KPN_02636] or KPN_02430 or ompF [KPN_00956] or ompN [KPN_01445]

67. DGMP transport via diffusion (extracellular to periplasm)
   DGMP C10H12N5O7P [extracellular space] ⇌ DGMP C10H12N5O7P [periplasm]
   Genes: phoE [KPN_00282] or ompC [KPN_02636] or KPN_02430 or ompF [KPN_00956] or ompN [KPN_01445]

68. Deoxyguanosine transport via diffusion (extracellular to periplasm)
   Deoxyguanosine [extracellular space] ⇌ Deoxyguanosine [periplasm]
   Genes: phoE [KPN_00282] or ompC [KPN_02636] or KPN_02430 or ompF [KPN_00956] or ompN [KPN_01445]

69. Dihydroxyacetone transport via diffusion (extracellular to periplasm)
   Dihydroxyacetone [extracellular space] ⇌ Dihydroxyacetone [periplasm]
   Genes: phoE [KPN_00282] or ompC [KPN_02636] or KPN_02430 or ompF [KPN_00956] or ompN [KPN_01445]

70. DIMP transport via diffusion (extracellular to periplasm)
   DIMP C10H12N4O7P [extracellular space] ⇌ DIMP C10H12N4O7P [periplasm]
   Genes: phoE [KPN_00282] or ompC [KPN_02636] or KPN_02430 or ompF [KPN_00956] or ompN [KPN_01445]

71. Deoxyinosine transport via diffusion (extracellular to periplasm)
   Deoxyinosine [extracellular space] ⇌ Deoxyinosine [periplasm]
   Genes: phoE [KPN_00282] or ompC [KPN_02636] or KPN_02430 or ompF [KPN_00956] or ompN [KPN_01445]

72. Dimethyl sulfoxide transport via diffusion (extracellular to periplasm)
   Dimethyl sulfoxide [extracellular space] ⇌ Dimethyl sulfoxide [periplasm]
   Genes: phoE [KPN_00282] or ompC [KPN_02636] or KPN_02430 or ompF [KPN_00956] or ompN [KPN_01445]

73. Dimethyl sulfide transport via diffusion (extracellular to periplasm)
   Dimethyl sulfide [extracellular space] ⇌ Dimethyl sulfide [periplasm]
   Genes: phoE [KPN_00282] or ompC [KPN_02636] or KPN_02430 or ompF [KPN_00956] or ompN [KPN_01445]

74. Dopamine transport via diffusion (extracellular to periplasm)
   Dopamine [extracellular space] ⇌ Dopamine [periplasm]
   Genes: phoE [KPN_00282] or ompC [KPN_02636] or KPN_02430 or ompF [KPN_00956] or ompN [KPN_01445]

75. D-serine transport via diffusion (extracellular to periplasm)
   D-Serine [extracellular space] ⇌ D-Serine [periplasm]
   Genes: phoE [KPN_00282] or ompC [KPN_02636] or KPN_02430 or ompF [KPN_00956] or ompN [KPN_01445]

76. DTMP transport via diffusion (extracellular to periplasm)
   DTMP C10H13N2O8P [extracellular space] ⇌ DTMP C10H13N2O8P [periplasm]
   Genes: phoE [KPN_00282] or ompC [KPN_02636] or KPN_02430 or ompF [KPN_00956] or ompN [KPN_01445]

77. DUMP transport via diffusion (extracellular to periplasm)
   DUMP C9H11N2O8P [extracellular space] ⇌ DUMP C9H11N2O8P [periplasm]
   Genes: phoE [KPN_00282] or ompC [KPN_02636] or KPN_02430 or ompF [KPN_00956] or ompN [KPN_01445]

78. Ethanolamine transport via diffusion (extracellular)
   Ethanolamine [extracellular space] ⇌ Ethanolamine [periplasm]
   Genes: phoE [KPN_00282] or ompC [KPN_02636] or KPN_02430 or ompF [KPN_00956] or ompN [KPN_01445]

79. Ethanesulfonate transport via diffusion (extracellular to periplasm)
   Ethanesulfonate [extracellular space] ⇌ Ethanesulfonate [periplasm]
   Genes: phoE [KPN_00282] or ompC [KPN_02636] or KPN_02430 or ompF [KPN_00956] or ompN [KPN_01445]

80. Ethanol transport via diffusion (extracellular to periplasm)
   Ethanol [extracellular space] ⇌ Ethanol [periplasm]
   Genes: phoE [KPN_00282] or ompC [KPN_02636] or KPN_02430 or ompF [KPN_00956] or ompN [KPN_01445]

81. Fructose 6-phosphate transport via diffusion (extracellular to periplasm)
   D-Fructose 6-phosphate [extracellular space] ⇌ D-Fructose 6-phosphate [periplasm]
   Genes: phoE [KPN_00282] or ompC [KPN_02636] or KPN_02430 or ompF [KPN_00956] or ompN [KPN_01445]

82. Formaldehyde transport via diffusion (extracellular to periplasm)
   Formaldehyde [extracellular space] ⇌ Formaldehyde [periplasm]
   Genes: phoE [KPN_00282] or ompC [KPN_02636] or KPN_02430 or ompF [KPN_00956] or ompN [KPN_01445]

83. Iron (II) transport via diffusion (extracellular to periplasm)
   Fe2+ [extracellular space] ⇌ Fe2+ [periplasm]
   Genes: phoE [KPN_00282] or ompC [KPN_02636] or KPN_02430 or ompF [KPN_00956] or ompN [KPN_01445]

84. Iron (III) transport via diffusion (extracellular to periplasm)
   Iron (Fe3+) [extracellular space] ⇌ Iron (Fe3+) [periplasm]
   Genes: phoE [KPN_00282] or ompC [KPN_02636] or KPN_02430 or ompF [KPN_00956] or ompN [KPN_01445]

85. Formate transport via diffusion (extracellular to periplasm)
   Formate [periplasm] → Formate [extracellular space]
   Genes: phoE [KPN_00282] or ompC [KPN_02636] or KPN_02430 or ompF [KPN_00956] or ompN [KPN_01445]

86. Fructoselysine transporter via diffusion (extracellular)
   Fructoselysine [extracellular space] ⇌ Fructoselysine [periplasm]
   Genes: phoE [KPN_00282] or ompC [KPN_02636] or KPN_02430 or ompF [KPN_00956] or ompN [KPN_01445]

87. D-fructuronate transport via diffusion (extracellular)
   D-Fructuronate [extracellular space] ⇌ D-Fructuronate [periplasm]
   Genes: phoE [KPN_00282] or ompC [KPN_02636] or KPN_02430 or ompF [KPN_00956] or ompN [KPN_01445]

88. D-fructose transport via diffusion (extracellular to periplasm)
   D-Fructose [extracellular space] ⇌ D-Fructose [periplasm]
   Genes: phoE [KPN_00282] or ompC [KPN_02636] or KPN_02430 or ompF [KPN_00956] or ompN [KPN_01445]

89. L-fucose transport via diffusion (extracellular to periplasm)
   L-Fucose [extracellular space] ⇌ L-Fucose [periplasm]
   Genes: phoE [KPN_00282] or ompC [KPN_02636] or KPN_02430 or ompF [KPN_00956] or ompN [KPN_01445]

90. Fumarate transport via diffusion (extracellular to periplasm)
   Fumarate [periplasm] → Fumarate [extracellular space]
   Genes: phoE [KPN_00282] or ompC [KPN_02636] or KPN_02430 or ompF [KPN_00956] or ompN [KPN_01445]

91. D-glucose 1-phosphate transport via diffusion
   D-Glucose 1-phosphate [extracellular space] ⇌ D-Glucose 1-phosphate [periplasm]
   Genes: phoE [KPN_00282] or ompC [KPN_02636] or KPN_02430 or ompF [KPN_00956] or ompN [KPN_01445]

92. Glycero-3-phosphocholine transport via diffusion (extracellular to periplasm)
   Sn-Glycero-3-phosphocholine [extracellular space] ⇌ Sn-Glycero-3-phosphocholine [periplasm]
   Genes: phoE [KPN_00282] or ompC [KPN_02636] or KPN_02430 or ompF [KPN_00956] or ompN [KPN_01445]

93. Glycero-3-phosphoethanolamine transport via diffusion (extracellular to periplasm)
   Sn-Glycero-3-phosphoethanolamine [extracellular space] ⇌ Sn-Glycero-3-phosphoethanolamine [periplasm]
   Genes: phoE [KPN_00282] or ompC [KPN_02636] or KPN_02430 or ompF [KPN_00956] or ompN [KPN_01445]

94. Glycerophoglycerol transport via diffusion (extracellular to periplasm)
   Glycerophosphoglycerol [extracellular space] ⇌ Glycerophosphoglycerol [periplasm]
   Genes: phoE [KPN_00282] or ompC [KPN_02636] or KPN_02430 or ompF [KPN_00956] or ompN [KPN_01445]

95. Glycero-3-phospho-1-inositol transport via diffusion (extracellular to periplasm)
   Sn-Glycero-3-phospho-1-inositol [extracellular space] ⇌ Sn-Glycero-3-phospho-1-inositol [periplasm]
   Genes: phoE [KPN_00282] or ompC [KPN_02636] or KPN_02430 or ompF [KPN_00956] or ompN [KPN_01445]

96. Glycerophosphserine transport via diffusion (extracellular to periplasm)
   Glycerophosphoserine [extracellular space] ⇌ Glycerophosphoserine [periplasm]
   Genes: phoE [KPN_00282] or ompC [KPN_02636] or KPN_02430 or ompF [KPN_00956] or ompN [KPN_01445]

97. Glucose 6-phosphate transport via diffusion (extracellular to periplasm)
   D-Glucose 6-phosphate [extracellular space] ⇌ D-Glucose 6-phosphate [periplasm]
   Genes: phoE [KPN_00282] or ompC [KPN_02636] or KPN_02430 or ompF [KPN_00956] or ompN [KPN_01445]

98. D-galactose 1-phosphate transport via diffusion (extracellular to periplasm)
   Alpha-D-Galactose 1-phosphate [extracellular space] ⇌ Alpha-D-Galactose 1-phosphate [periplasm]
   Genes: phoE [KPN_00282] or ompC [KPN_02636] or KPN_02430 or ompF [KPN_00956] or ompN [KPN_01445]

99. Beta D-galactose transport via diffusion (extracellular to periplasm)
   Beta D-Galactose [extracellular space] ⇌ Beta D-Galactose [periplasm]
   Genes: phoE [KPN_00282] or ompC [KPN_02636] or KPN_02430 or ompF [KPN_00956] or ompN [KPN_01445]

100. L-galactonate transport via diffusion (extracellular to periplasm)
   L-Galactonate [extracellular space] ⇌ L-Galactonate [periplasm]
   Genes: phoE [KPN_00282] or ompC [KPN_02636] or KPN_02430 or ompF [KPN_00956] or ompN [KPN_01445]

101. D-galactonate transport via diffusion (extracellular to periplasm)
   D-Galactonate [extracellular space] ⇌ D-Galactonate [periplasm]
   Genes: phoE [KPN_00282] or ompC [KPN_02636] or KPN_02430 or ompF [KPN_00956] or ompN [KPN_01445]

102. D-galactarte transport via diffusion (extracellular to periplasm)
   D-Galactarate [extracellular space] ⇌ D-Galactarate [periplasm]
   Genes: phoE [KPN_00282] or ompC [KPN_02636] or KPN_02430 or ompF [KPN_00956] or ompN [KPN_01445]

103. Galactitol transport via diffusion (extracellular to periplasm)
   Galactitol [extracellular space] ⇌ Galactitol [periplasm]
   Genes: phoE [KPN_00282] or ompC [KPN_02636] or KPN_02430 or ompF [KPN_00956] or ompN [KPN_01445]

104. D-galacturonate transport via diffusion (extracellular to periplasm)
   D-Galacturonate [extracellular space] ⇌ D-Galacturonate [periplasm]
   Genes: phoE [KPN_00282] or ompC [KPN_02636] or KPN_02430 or ompF [KPN_00956] or ompN [KPN_01445]

105. D-galactose transport via diffusion (extracellular to periplasm)
   D-Galactose [extracellular space] ⇌ D-Galactose [periplasm]
   Genes: phoE [KPN_00282] or ompC [KPN_02636] or KPN_02430 or ompF [KPN_00956] or ompN [KPN_01445]

106. D-glucosamine 6-phosphate transport via diffusion (extracellular to periplasm)
   D-Glucosamine 6-phosphate [extracellular space] ⇌ D-Glucosamine 6-phosphate [periplasm]
   Genes: phoE [KPN_00282] or ompC [KPN_02636] or KPN_02430 or ompF [KPN_00956] or ompN [KPN_01445]

107. D-glucosamine transport via diffusion (extracellular to periplasm)
   D-Glucosamine [extracellular space] ⇌ D-Glucosamine [periplasm]
   Genes: phoE [KPN_00282] or ompC [KPN_02636] or KPN_02430 or ompF [KPN_00956] or ompN [KPN_01445]

108. GDP transport via diffusion (extracellular to periplasm)
   GDP C10H12N5O11P2 [extracellular space] ⇌ GDP C10H12N5O11P2 [periplasm]
   Genes: phoE [KPN_00282] or ompC [KPN_02636] or KPN_02430 or ompF [KPN_00956] or ompN [KPN_01445]

109. D-gluconate transport via diffusion (extracellular to periplasm)
   D-Gluconate [extracellular space] ⇌ D-Gluconate [periplasm]
   Genes: phoE [KPN_00282] or ompC [KPN_02636] or KPN_02430 or ompF [KPN_00956] or ompN [KPN_01445]

110. D-glucarate transport via diffusion (extracellular to periplasm)
   D-Glucarate [extracellular space] ⇌ D-Glucarate [periplasm]
   Genes: phoE [KPN_00282] or ompC [KPN_02636] or KPN_02430 or ompF [KPN_00956] or ompN [KPN_01445]

111. D-glucuronate 1-phosphate transport via diffusion (extracellular to periplasm)
   D-Glucuronate 1-phosphate [extracellular space] ⇌ D-Glucuronate 1-phosphate [periplasm]
   Genes: phoE [KPN_00282] or ompC [KPN_02636] or KPN_02430 or ompF [KPN_00956] or ompN [KPN_01445]

112. D-glucuronat transport via diffusion (extracellular to periplasm)
   D-Glucuronate [extracellular space] ⇌ D-Glucuronate [periplasm]
   Genes: phoE [KPN_00282] or ompC [KPN_02636] or KPN_02430 or ompF [KPN_00956] or ompN [KPN_01445]

113. Glucose transport via diffusion (extracellular to periplasm)
   D-Glucose [extracellular space] ⇌ D-Glucose [periplasm]
   Genes: phoE [KPN_00282] or ompC [KPN_02636] or KPN_02430 or ompF [KPN_00956] or ompN [KPN_01445]

114. L-glutamine transport via diffusion (extracellular to periplasm)
   L-Glutamine [extracellular space] ⇌ L-Glutamine [periplasm]
   Genes: phoE [KPN_00282] or ompC [KPN_02636] or KPN_02430 or ompF [KPN_00956] or ompN [KPN_01445]

115. L-glutamate transport via diffusion (extracellular to periplasm)
   L-Glutamate [extracellular space] ⇌ L-Glutamate [periplasm]
   Genes: phoE [KPN_00282] or ompC [KPN_02636] or KPN_02430 or ompF [KPN_00956] or ompN [KPN_01445]

116. Glyceraldehyde transport via diffusion (extracellular to periplasm)
   D-Glyceraldehyde [extracellular space] ⇌ D-Glyceraldehyde [periplasm]
   Genes: phoE [KPN_00282] or ompC [KPN_02636] or KPN_02430 or ompF [KPN_00956] or ompN [KPN_01445]

117. Glycine betaine transport via diffusion (extracellular to periplasm)
   Glycine betaine [extracellular space] ⇌ Glycine betaine [periplasm]
   Genes: phoE [KPN_00282] or ompC [KPN_02636] or KPN_02430 or ompF [KPN_00956] or ompN [KPN_01445]

118. Glycerol-2-phosphate transport via diffusion (extracellular to periplasm)
   Glycerol 2-phosphate [extracellular space] ⇌ Glycerol 2-phosphate [periplasm]
   Genes: phoE [KPN_00282] or ompC [KPN_02636] or KPN_02430 or ompF [KPN_00956] or ompN [KPN_01445]

119. Glycerol-3-phosphate transport via diffusion (extracellular to periplasm)
   Glycerol 3-phosphate [extracellular space] ⇌ Glycerol 3-phosphate [periplasm]
   Genes: phoE [KPN_00282] or ompC [KPN_02636] or KPN_02430 or ompF [KPN_00956] or ompN [KPN_01445]